communityA_1235835_3_modelXA_1414720_3_model (LuisSoares/MMinte): Reactions with no subsystem (part 11 of 12)
Organism: Anaerotruncus sp. G3(2012)
2091 reactions and 1324 genes.

- NADH + H + 13 methyl trans tetra dec 2 enoyl ACP => NAD + 13 methyl tetra decanoyl ACP in the cytosol_0. 13 methyl trans tetra dec 2 enoyl ACP NAD oxidoreductase A specific, encoded by unknown gene.
- Malonyl acyl carrierprotein + 13 methyl tetra decanoyl ACP => CO2 + ACP + 15 methyl 3 oxo hexa decanoyl ACP in the cytosol_0. 13 methyl tetra decanoyl ACP malonyl acyl carrier protein C acyltransferase decarboxylating, encoded by (fig|1414720.3.peg.2519) and (fig|1414720.3.peg.2514).
- NADPH + H + 15 methyl 3 oxo hexa decanoyl ACP <=> NADP + 15 methyl 3 hydroxy hexa decanoyl ACP in the cytosol_0. 15 methyl 3 oxo hexa decanoyl ACP NADP oxidoreductase, encoded by (fig|1414720.3.peg.507) or (fig|1414720.3.peg.2943) or (fig|1414720.3.peg.2087) or (fig|1414720.3.peg.2515).
- 15 methyl 3 hydroxy hexa decanoyl ACP => H2O + 15 methyl trans hexa dec 2 enoyl ACP in the cytosol_0. 15 methyl 3 hydroxy hexa decanoyl ACP hydro lyase, encoded by unknown gene.
- NADH + H + 15 methyl trans hexa dec 2 enoyl ACP => NAD + 15 methyl hexa decanoyl ACP in the cytosol_0. 15 methyl trans hexa dec 2 enoyl ACP NAD oxidoreductase A specific, encoded by unknown gene.
- Butyryl ACP + Malonyl acyl carrierprotein => CO2 + 3 Oxohexanoyl acp + ACP in the cytosol_0. butyryl acyl carrier protein malonyl acyl carrier protein C acyltransferase decarboxylating, encoded by ((fig|1414720.3.peg.2519) and (fig|1414720.3.peg.2514)) or (fig|1414720.3.peg.2582).
- NADP + D 3 Hydroxyhexanoyl acp <=> NADPH + 3 Oxohexanoyl acp in the cytosol_0. 3R 3 Hydroxyhexanoyl acyl carrier protein NADP oxidoreductase, encoded by (fig|1414720.3.peg.507) or (fig|1414720.3.peg.2943) or (fig|1414720.3.peg.2087) or (fig|1414720.3.peg.2515).
- H + Hexanoyl ACP + Malonyl acyl carrierprotein => CO2 + 3 oxooctanoyl acp + ACP in the cytosol_0. hexanoyl acyl carrier protein malonyl acyl carrier protein C acyltransferase decarboxylating, encoded by ((fig|1414720.3.peg.2519) and (fig|1414720.3.peg.2514)) or (fig|1414720.3.peg.2582).
- NADP + R 3 Hydroxyoctanoyl acyl carrier protein <=> NADPH + H + 3 oxooctanoyl acp in the cytosol_0. 3R 3 Hydroxyoctanoyl acyl carrier protein NADP oxidoreductase, encoded by (fig|1414720.3.peg.507) or (fig|1414720.3.peg.2943) or (fig|1414720.3.peg.2087) or (fig|1414720.3.peg.2515).
- Malonyl acyl carrierprotein + 4 methyl pentanoyl ACP => CO2 + ACP + 6 methyl 3 oxo heptanoyl ACP in the cytosol_0. 4 methyl pentanoyl ACP malonyl acyl carrier protein C acyltransferase decarboxylating, encoded by (fig|1414720.3.peg.2519) and (fig|1414720.3.peg.2514).
- NADPH + H + 6 methyl 3 oxo heptanoyl ACP <=> NADP + 6 methyl 3 hydroxy heptanoyl ACP in the cytosol_0. 6 methyl 3 oxo heptanoyl ACP NADP oxidoreductase, encoded by (fig|1414720.3.peg.507) or (fig|1414720.3.peg.2943) or (fig|1414720.3.peg.2087) or (fig|1414720.3.peg.2515).
- Malonyl acyl carrierprotein + 6 methyl heptanoyl ACP => CO2 + ACP + 8 methyl 3 oxo nonanoyl ACP in the cytosol_0. 6 methyl heptanoyl ACP malonyl acyl carrier protein C acyltransferase decarboxylating, encoded by (fig|1414720.3.peg.2519) and (fig|1414720.3.peg.2514).
- NADPH + H + 8 methyl 3 oxo nonanoyl ACP <=> NADP + 8 methyl 3 hydroxy nonanoyl ACP in the cytosol_0. 8 methyl 3 oxo nonanoyl ACP NADP oxidoreductase, encoded by (fig|1414720.3.peg.507) or (fig|1414720.3.peg.2943) or (fig|1414720.3.peg.2087) or (fig|1414720.3.peg.2515).
- Decanoyl ACP + Malonyl acyl carrierprotein => CO2 + 3 oxododecanoyl acp + ACP in the cytosol_0. Decanoyl acyl carrier protein malonyl acyl carrier protein C acyltransferase decarboxylating, encoded by ((fig|1414720.3.peg.2519) and (fig|1414720.3.peg.2514)) or (fig|1414720.3.peg.2582).
- NADP + D 3 Hydroxydodecanoyl acp <=> NADPH + 3 oxododecanoyl acp in the cytosol_0. 3R 3 Hydroxydodecanoyl acyl carrier protein NADP oxidoreductase, encoded by (fig|1414720.3.peg.507) or (fig|1414720.3.peg.2943) or (fig|1414720.3.peg.2087) or (fig|1414720.3.peg.2515).
- Dodecanoyl ACP + Malonyl acyl carrierprotein => CO2 + 3 oxotetradecanoyl acp + ACP in the cytosol_0. dodecanoyl acyl carrier protein malonyl acyl carrier protein C acyltransferase decarboxylating, encoded by ((fig|1414720.3.peg.2519) and (fig|1414720.3.peg.2514)) or (fig|1414720.3.peg.2582).
- NADP + HMA <=> NADPH + 3 oxotetradecanoyl acp in the cytosol_0. 3R 3 Hydroxytetradecanoyl acyl carrier protein NADP oxidoreductase, encoded by (fig|1414720.3.peg.507) or (fig|1414720.3.peg.2943) or (fig|1414720.3.peg.2087) or (fig|1414720.3.peg.2515).
- Malonyl acyl carrierprotein + 12 methyl tridecanoyl ACP => CO2 + ACP + 14 methyl 3 oxo pentadecanoyl ACP in the cytosol_0. 12 methyl tridecanoyl ACP malonyl acyl carrier protein C acyltransferase decarboxylating, encoded by (fig|1414720.3.peg.2519) and (fig|1414720.3.peg.2514).
- NADPH + H + 14 methyl 3 oxo pentadecanoyl ACP <=> NADP + 14 methyl 3 hydroxy pentadecanoyl ACP in the cytosol_0. 14 methyl 3 oxo pentadecanoyl ACP NADP oxidoreductase, encoded by (fig|1414720.3.peg.507) or (fig|1414720.3.peg.2943) or (fig|1414720.3.peg.2087) or (fig|1414720.3.peg.2515).
- hexadecanoyl acp + Malonyl acyl carrierprotein => CO2 + ACP + 3 Oxooctodecanoyl ACP in the cytosol_0. 3 Oxooctodecanoyl ACP malonyl acyl carrier protein C acyltransferase decarboxylating, encoded by (fig|1414720.3.peg.2519) and (fig|1414720.3.peg.2514).
- NADPH + H + 3 Oxooctodecanoyl ACP <=> NADP + 3 Hydroxyoctodecanoyl ACP in the cytosol_0. 3 Hydroxyoctodecanoyl ACP NADP oxidoreductase, encoded by (fig|1414720.3.peg.507) or (fig|1414720.3.peg.2943) or (fig|1414720.3.peg.2087) or (fig|1414720.3.peg.2515).
- Myristoyl ACP + Malonyl acyl carrierprotein => CO2 + 3 oxohexadecanoyl acp + ACP in the cytosol_0. Tetradecanoyl acyl carrier protein malonyl acyl carrier protein C acyltransferase decarboxylating, encoded by ((fig|1414720.3.peg.2519) and (fig|1414720.3.peg.2514)) or (fig|1414720.3.peg.2582).
- NADP + R 3 hydroxypalmitoyl acyl carrierprotein <=> NADPH + 3 oxohexadecanoyl acp in the cytosol_0. 3R 3 Hydroxypalmitoyl acyl carrier protein NADP oxidoreductase, encoded by (fig|1414720.3.peg.507) or (fig|1414720.3.peg.2943) or (fig|1414720.3.peg.2087) or (fig|1414720.3.peg.2515).
- Malonyl acyl carrierprotein + 8 methyl nonanoyl ACP => CO2 + ACP + 10 methyl 3 oxo undecanoyl ACP in the cytosol_0. 8 methyl nonanoyl ACP malonyl acyl carrier protein C acyltransferase decarboxylating, encoded by (fig|1414720.3.peg.2519) and (fig|1414720.3.peg.2514).
- NADPH + H + 10 methyl 3 oxo undecanoyl ACP <=> NADP + 10 methyl 3 hydroxy undecanoyl ACP in the cytosol_0. 10 methyl 3 oxo undecanoyl ACP NADP oxidoreductase, encoded by (fig|1414720.3.peg.507) or (fig|1414720.3.peg.2943) or (fig|1414720.3.peg.2087) or (fig|1414720.3.peg.2515).
- Octanoyl ACP + Malonyl acyl carrierprotein => CO2 + 3 oxodecanoyl acp + ACP in the cytosol_0. Octanoyl acyl carrier protein malonyl acyl carrier protein C acyltransferase decarboxylating, encoded by ((fig|1414720.3.peg.2519) and (fig|1414720.3.peg.2514)) or (fig|1414720.3.peg.2582).
- NADP + R 3 Hydroxydecanoyl acyl carrier protein <=> NADPH + H + 3 oxodecanoyl acp in the cytosol_0. 3R 3 Hydroxydecanoyl acyl carrier protein NADP oxidoreductase, encoded by (fig|1414720.3.peg.507) or (fig|1414720.3.peg.2943) or (fig|1414720.3.peg.2087) or (fig|1414720.3.peg.2515).
- Malonyl acyl carrierprotein + 10 methyl undecanoyl ACP => CO2 + ACP + 12 methyl 3 oxo tridecanoyl ACP in the cytosol_0. 10 methyl undecanoyl ACP malonyl acyl carrier protein C acyltransferase decarboxylating, encoded by (fig|1414720.3.peg.2519) and (fig|1414720.3.peg.2514).
- NADPH + H + 12 methyl 3 oxo tridecanoyl ACP <=> NADP + 12 methyl 3 hydroxy tridecanoyl ACP in the cytosol_0. 12 methyl 3 oxo tridecanoyl ACP NADP oxidoreductase, encoded by (fig|1414720.3.peg.507) or (fig|1414720.3.peg.2943) or (fig|1414720.3.peg.2087) or (fig|1414720.3.peg.2515).
- 15 NADPH + Acetyl CoA + 22 H + 8 Malonyl CoA => 7 H2O + 15 NADP + 9 CoA + 8 CO2 + octadecenoate in the cytosol_0. b ketoacyl synthetase n C18 1, encoded by unknown gene.
- ATP + H2CO3 + Holo carboxylase <=> ADP + Phosphate + H + Carboxybiotin carboxyl carrier protein in the cytosol_0. biotin carboxyl carrier protein carbon dioxide ligase ADP forming, encoded by (fig|1414720.3.peg.2513) and (fig|1414720.3.peg.2511) and (fig|1414720.3.peg.1821) and unknown gene.
- Acetyl CoA + Maltose => CoA + Acetyl maltose in the cytosol_0. Acetyl CoA maltose O acetyltransferase, encoded by fig|1414720.3.peg.1602.
- Acetyl CoA + Pseudotropine <=> CoA + Acetylpseudotropine in the cytosol_0. acetyl CoA pseudotropine O acetyltransferase, encoded by fig|1414720.3.peg.3247.
- Acetyl CoA + L Homoserine => CoA + O Acetyl L homoserine in the cytosol_0. Acetyl CoA L homoserine O acetyltransferase, encoded by fig|1414720.3.peg.1891.
- H2S + O Acetyl L homoserine => Acetate + Homocysteine in the cytosol_0. O acetyl L homoserine hydrogen sulfide S 3 amino 3 carboxypropyltransferase, encoded by fig|1414720.3.peg.2599.
- Acetyl CoA + Butyryl CoA <=> CoA + 3 Oxohexanoyl CoA in the cytosol_0. butanoyl CoA acetyl CoA C butanoyltransferase, encoded by fig|1414720.3.peg.2216.
- Acetyl CoA + D Glucosamine1 phosphate => CoA + H + N Acetyl D glucosamine1 phosphate in the cytosol_0. Acetyl CoA D glucosamine 1 phosphate N acetyltransferase, encoded by (fig|1414720.3.peg.2419) and (fig|1414720.3.peg.2419).
- N Acetyl D glucosamine 6 phosphate <=> N Acetyl D glucosamine1 phosphate in the cytosol_0. N Acetyl D glucosamine 1 phosphate 1 6 phosphomutase, encoded by fig|1414720.3.peg.1283.
- UTP + N Acetyl D glucosamine1 phosphate <=> PPi + UDP N acetylglucosamine in the cytosol_0. UTP N acetyl alpha D glucosamine 1 phosphate uridylyltransferase, encoded by ((fig|1414720.3.peg.2419) and (fig|1414720.3.peg.2419)) or (fig|1414720.3.peg.3284).
- H2O + UDP N acetylglucosamine => UDP + N Acetyl D mannosamine in the cytosol_0. UDP N acetyl D glucosamine 2 epimerase, encoded by fig|1414720.3.peg.2787.
- ATP + N Acetyl D mannosamine <=> ADP + H + N Acetylmannosamine 6 phosphate in the cytosol_0. ATP N acyl D mannosamine 6 phosphotransferase, encoded by fig|1414720.3.peg.804.
- N Acetyl D glucosamine 6 phosphate <=> N Acetylmannosamine 6 phosphate in the cytosol_0. N Acetyl D glucosamine 6 phosphate 2 epimerase, encoded by fig|1414720.3.peg.800.
- UDP N acetylglucosamine <=> UDP N acetyl D galactosamine in the cytosol_0. UDP N acetyl D glucosamine 4 epimerase, encoded by fig|1414720.3.peg.3257.
- UDP N acetylglucosamine <=> UDP N acetyl D mannosamine in the cytosol_0. UDP N acetyl D glucosamine 2 epimerase, encoded by fig|1414720.3.peg.2787.
- Phosphate + Propionyl CoA <=> CoA + Propionyl phosphate in the cytosol_0. propanoyl CoA phosphate propanoyltransferase, encoded by fig|1414720.3.peg.1310.
- ATP + Propionate <=> ADP + Propionyl phosphate in the cytosol_0. ATP propanoate phosphotransferase, encoded by (fig|1414720.3.peg.1675) or (fig|1414720.3.peg.1309).
- 2 5 Diaminopyrimidine nucleoside triphosphate <=> 2 5 Diamino 6 5 triphosphoryl 3 4 trihydroxy 2 oxopentyl amino 4 oxopyrimidine in the cytosol_0. 2 5 Diaminopyrimidine nucleoside triphosphate mutase, encoded by (fig|1414720.3.peg.977) or (fig|1414720.3.peg.3277).
- 2 5 Diamino 6 5 triphosphoryl 3 4 trihydroxy 2 oxopentyl amino 4 oxopyrimidine => H2O + 7 8 Dihydroneopterin 3 triphosphate in the cytosol_0. 2 Amino 4 hydroxy 6 erythro 1 2 3 trihydroxypropyl dihydropteridine triphosphate hydrolase, encoded by (fig|1414720.3.peg.977) or (fig|1414720.3.peg.3277).
- 3 H2O + 7 8 Dihydroneopterin 3 triphosphate => 3 Phosphate + 3 H + Dihydroneopterin in the cytosol_0. 2 Amino 4 hydroxy 6 erythro 1 2 3 trihydroxypropyl dihydropteridine triphosphate phosphohydrolase alkaline optimum, encoded by (fig|1414720.3.peg.2792) or (fig|1414720.3.peg.976).
- Dihydroneopterin <=> Glycolaldehyde + 6 hydroxymethyl dihydropterin in the cytosol_0. 2 amino 4 hydroxy 6 D erythro 1 2 3 trihydroxypropyl 7 8 dihydropteridine glycolaldehyde lyase, encoded by fig|1414720.3.peg.974.
- H + Hydroxypyruvate <=> CO2 + Glycolaldehyde in the cytosol_0. hydroxypyruvate carboxy lyase glycolaldehyde forming, encoded by (fig|1414720.3.peg.1768) or (fig|1414720.3.peg.1767).
- ATP + 6 hydroxymethyl dihydropterin <=> AMP + H + 2 Amino 4 hydroxy 6 hydroxymethyl 7 8 dihydropteridinediphosphate in the cytosol_0. ATP 2 amino 4 hydroxy 6 hydroxymethyl 7 8 dihydropteridine 6 pyrophosphotransferase, encoded by fig|1414720.3.peg.974.
- 4 1 D Ribitylamino 5 aminouracil + 3 4 dihydroxy 2 butanone4 phosphate <=> 2 H2O + Phosphate + H + 6 7 Dimethyl 8 1 D ribityllumazine in the cytosol_0. 5 amino 6 D ribitylaminouracil butanedionetransferase, encoded by fig|1414720.3.peg.1816.
- H + 2 6 7 Dimethyl 8 1 D ribityllumazine => Riboflavin + 4 1 D Ribitylamino 5 aminouracil in the cytosol_0. 6 7 Dimethyl 8 1 D ribityllumazine 6 7 dimethyl 8 1 D ribityllumazine 2 3 butanediyltransferase, encoded by fig|1414720.3.peg.1814.
- NADH + 2 H + Riboflavin <=> NAD + Reduced riboflavin in the cytosol_0. reduced riboflavin NAD oxidoreductase, encoded by fig|1414720.3.peg.1268.
- ATP + Riboflavin <=> ADP + FMN + H in the cytosol_0. ATP riboflavin 5 phosphotransferase, encoded by (fig|1414720.3.peg.175) and (fig|1414720.3.peg.175).
- ATP + FMN => PPi + FAD in the cytosol_0. ATP FMN adenylyltransferase, encoded by (fig|1414720.3.peg.175) and (fig|1414720.3.peg.175).
- S Ribosylhomocysteine => Homocysteine + 4 5 dihydroxy 2 3 pentanedione in the cytosol_0. S ribosylhomocysteine lyase, encoded by fig|1414720.3.peg.1004.
- 3 S Adenosyl L methionine <=> 4 H + 3 5 Methylthioadenosine + Nicotianamine in the cytosol_0. S adenosyl L methionine S adenosyl L methionine 3 amino 3 carboxypropyltransferase, encoded by (fig|1414720.3.peg.1867) or (fig|1414720.3.peg.2172).
- H + 5 Methylthioadenosine + L Homoserine => H2O + S Adenosyl L methionine in the cytosol_0. S Adenosyl L methionine hydrolase, encoded by unknown gene.
- S Adenosyl L methionine + 2 Demethylmenaquinone 8 => S Adenosyl homocysteine + H + Menaquinone 8 in the cytosol_0. S adenosylmethione 2 demethylmenaquinone methyltransferase, encoded by unknown gene.
- NADH + H + Menaquinone 8 => NAD + Menaquinol 8 in the cytosol_0. NADH dehydrogenase menaquinone 8 0 protons, encoded by fig|1414720.3.peg.463.
- NADPH + H + Menaquinone 8 => NADP + Menaquinol 8 in the cytosol_0. NADPH Quinone Reductase Menaquinone 8, encoded by unknown genes and (fig|1414720.3.peg.294).
- L Lactate + Menaquinone 8 => Pyruvate + Menaquinol 8 in the cytosol_0. L Lactate dehydrogenase menaquinone, encoded by (fig|1414720.3.peg.1786) or (fig|1414720.3.peg.735) or (fig|1414720.3.peg.2532).
- H2O + IMP <=> FAICAR in the cytosol_0. IMP 1 2 hydrolase decyclizing, encoded by (fig|1414720.3.peg.2692) and (fig|1414720.3.peg.2692).
- 4 Methyl 5 2 phosphoethyl thiazole + 4 Amino 2 methyl 5 diphosphomethylpyrimidine <=> PPi + Thiamine phosphate in the cytosol_0. 2 methyl 4 amino 5 hydroxymethylpyrimidine diphosphate 4 methyl 5 2 phosphoethyl thiazole 2 methyl 4 aminopyridine 5 methenyltransferase, encoded by fig|1414720.3.peg.710.
- ATP + H + Thiamine phosphate => ADP + TPP in the cytosol_0. ATP thiamin phosphate phosphotransferase, encoded by unknown gene.
- ATP + 4 Methyl 5 2 hydroxyethyl thiazole <=> ADP + H + 4 Methyl 5 2 phosphoethyl thiazole in the cytosol_0. ATP 4 methyl 5 2 hydroxyethyl thiazole 2 phosphotransferase, encoded by fig|1414720.3.peg.707.
- H2O + 2 Hydroxy 6 oxo 2 aminophenyl hexa 2 4 dienoate <=> H + Anthranilate + Oxopent 4 enoate in the cytosol_0. 2 hydroxy 6 oxo 2 aminophenyl hexa 2 4 dienoate benzoylhydrolase, encoded by fig|1414720.3.peg.1732.
- H2O + 2 Hydroxy 6 oxo octa 2 4 dienoate <=> H + Propionate + Oxopent 4 enoate in the cytosol_0. 2 Hydroxy 6 oxo octa 2 4 dienoate acylhydrolase, encoded by fig|1414720.3.peg.1732.
- H2O + 2 Hydroxy 6 oxo 6 2 carboxyphenyl hexa 2 4 dienoate <=> H + Oxopent 4 enoate + Phthalate in the cytosol_0. R07802, encoded by fig|1414720.3.peg.1732.
- H2O + 2 Hydroxy 6 oxo 7 methylocta 2 4 dienoate <=> H + Oxopent 4 enoate + Isobutyrate in the cytosol_0. 2 Hydroxy 6 oxo 7 methylocta 2 4 dienoate acylhydrolase, encoded by fig|1414720.3.peg.1732.
- H2O + NAD + o Formylbenzoic acid <=> NADH + 2 H + Phthalate in the cytosol_0. 2 formylbenzoate NAD oxidoreductase, encoded by fig|1414720.3.peg.2828.
- NH3 + Chorismate => H2O + Pyruvate + H + Anthranilate in the cytosol_0. chorismate pyruvate lyase amino accepting anthranilate forming, encoded by (fig|1414720.3.peg.740) and (fig|1414720.3.peg.739).
- Chorismate => Prephenate in the cytosol_0. Chorismate pyruvatemutase, encoded by unknown gene.
- Chorismate => Pyruvate + 4 Hydroxybenzoate in the cytosol_0. chorismate pyruvate lyase 4 hydroxybenzoate forming, encoded by unknown gene.
- H + 4 Hydroxybenzoate <=> CO2 + Phenol in the cytosol_0. 4 hydroxybenzoate carboxy lyase phenol forming, encoded by fig|1414720.3.peg.2803.
- Chorismate => Isochorismate in the cytosol_0. chorismate hydroxymutase, encoded by unknown gene.
- Isochorismate => Pyruvate + SALC in the cytosol_0. isochorismate pyruvate lyase salicylate forming, encoded by fig|1414720.3.peg.2079.
- H2O + NAD + Salicylaldehyde <=> NADH + 2 H + SALC in the cytosol_0. salicylaldehyde NAD oxidoreductase, encoded by fig|1414720.3.peg.2828.
- H2O + Serine phosphoethanolamine <=> L Serine + H + Phosphoethanolamine in the cytosol_0. serine phosphoethanolamine ethanolaminephosphohydrolase, encoded by fig|1414720.3.peg.2187.
- H2O + D Glucosamine phosphate => NH3 + D fructose 6 phosphate in the cytosol_0. D glucosamine 6 phosphate aminohydrolase ketol isomerizing, encoded by fig|1414720.3.peg.3039.
- ATP + GLUM <=> ADP + H + D Glucosamine phosphate in the cytosol_0. ATP D glucosamine 6 phosphotransferase, encoded by fig|1414720.3.peg.2934.
- D Glucosamine1 phosphate <=> D Glucosamine phosphate in the cytosol_0. D Glucosamine 1 phosphate 1 6 phosphomutase, encoded by (fig|1414720.3.peg.2580) or (fig|1414720.3.peg.2768).
- NAD + CoA + 3MOP => NADH + CO2 + 2 Methylbutyryl CoA in the cytosol_0. S 3 methyl 2 oxopentanoate NAD 2 oxidoreductase CoA methylbutanoylating, encoded by unknown gene.
- H2O + L Arginine => Ornithine + Urea in the cytosol_0. L Arginine amidinohydrolase, encoded by fig|1414720.3.peg.1070.
- H2O + IMP => Phosphate + Inosine in the cytosol_0. Inosine 5 monophosphate phosphohydrolase, encoded by fig|1414720.3.peg.125.
- LL 2 6 Diaminopimelate <=> meso 2 6 Diaminopimelate in the cytosol_0. LL 2 6 Diaminoheptanedioate 2 epimerase, encoded by fig|1414720.3.peg.1245.
- H + meso 2 6 Diaminopimelate => CO2 + L Lysine in the cytosol_0. meso 2 6 diaminoheptanedioate carboxy lyase L lysine forming, encoded by fig|1414720.3.peg.1552.
- H2S + O Acetyl L serine => Acetate + L Cysteine in the cytosol_0. O3 acetyl L serine hydrogen sulfide 2 amino 2 carboxyethyltransferase, encoded by (fig|1414720.3.peg.1867) or (fig|1414720.3.peg.2172).
- H2S + O Succinyl L homoserine => Succinate + Homocysteine in the cytosol_0. O4 succinyl L homoserine hydrogen sulfide S 3 amino 3 carboxypropyltransferase, encoded by fig|1414720.3.peg.2599.
- H2O + Amide <=> NH3 + Carboxylic acid in the cytosol_0. R06134, encoded by (fig|1414720.3.peg.2548) or (fig|1414720.3.peg.659).
- H2O + ATP => ADP + Phosphate + H in the cytosol_0. ATP phosphohydrolase, encoded by fig|1414720.3.peg.2077.
- ATP + CoA + fa6 => PPi + AMP + fa6coa in the cytosol_0. FACOAL160ISO, encoded by fig|1414720.3.peg.2296.
- H2O + Maltose => 2 D Glucose in the cytosol_0. maltose glucohydrolase, encoded by ((fig|1414720.3.peg.206) or (fig|1414720.3.peg.1050)) or (fig|1414720.3.peg.136).
- UDP apiose + Cosmetin <=> UDP + Apiin in the cytosol_0. UDP apiose apigenin 7 O beta D glucoside 2 O beta D apiofuranosyltransferase, encoded by fig|1414720.3.peg.133.
- 4 O2 + 2 3 Hydroxyanthranilate <=> 2 H2O2 + 2 H + 2 O2 + Cinnavalininate in the cytosol_0. R02670, encoded by fig|1414720.3.peg.1020.
- H2O + NAD + trans 2 Methyl 5 isopropylhexa 2 5 dienal <=> NADH + 2 H + trans 2 Methyl 5 isopropylhexa 2 5 dienoic acid in the cytosol_0. trans 2 Methyl 5 isopropylhexa 2 5 dienal dehydrogenase, encoded by fig|1414720.3.peg.2828.
- => DNA replication in the cytosol_0. DNA replication, encoded by (fig|1414720.3.peg.1407) and (fig|1414720.3.peg.1408) and (fig|1414720.3.peg.1100) and unknown gene and (fig|1414720.3.peg.2951) and (fig|1414720.3.peg.1136) and ((fig|1414720.3.peg.1572) or (fig|1414720.3.peg.1574) or (fig|1414720.3.peg.1568) or (fig|1414720.3.peg.1570)) and (fig|1414720.3.peg.1302) and ((fig|1414720.3.peg.1432) or (fig|1414720.3.peg.3360) or (fig|1414720.3.peg.3428) or (fig|1414720.3.peg.6)) and (fig|1414720.3.peg.1296) and unknown gene and (fig|1414720.3.peg.3030) and (fig|1414720.3.peg.1295) and (fig|1414720.3.peg.333) and (fig|1414720.3.peg.1185) and (fig|1414720.3.peg.1413) and (fig|1414720.3.peg.1494) and (fig|1414720.3.peg.2137) and (fig|1414720.3.peg.1412) and (fig|1414720.3.peg.1330) and (fig|1414720.3.peg.2408) and unknown gene and (fig|1414720.3.peg.332).
- R 3 Hydroxybutanoyl CoA <=> H2O + Crotonyl CoA in the cytosol_0. 3R 3 Hydroxybutanoyl CoA hydro lyase, encoded by fig|1414720.3.peg.2106.
- H2O + dCMP => Phosphate + Deoxycytidine in the cytosol_0. 2 Deoxycytidine 5 monophosphate phosphohydrolase, encoded by fig|1414720.3.peg.125.
- H2O + H + Deoxycytidine => NH3 + Deoxyuridine in the cytosol_0. Deoxycytidine aminohydrolase, encoded by ((fig|1414720.3.peg.656) or (fig|1414720.3.peg.1108)) or (fig|1414720.3.peg.1268).
- H2O + Deoxylimonate <=> H + Deoxylimononic acid D ring lactone in the cytosol_0. Deoxylimonate A ring lactonohydrolase, encoded by fig|1414720.3.peg.943.
- H2O + H + Creatinine <=> NH3 + N Methylhydantoin in the cytosol_0. Creatinine iminohydrolase, encoded by fig|1414720.3.peg.1815.
- H2O + H + 2 Phenylacetamide <=> NH3 + PACT in the cytosol_0. 2 phenylacetamide amidohydrolase, encoded by fig|1414720.3.peg.2361.
- ATP + Nucleoside phosphate <=> ADP + NDP in the cytosol_0. ATP nucleoside phosphate phosphotransferase, encoded by (fig|1414720.3.peg.1333) or (fig|1414720.3.peg.2249).
- H2O + PPi => 2 Phosphate + H in the cytosol_0. diphosphate phosphohydrolase, encoded by fig|1414720.3.peg.318.
- ATP + 1 2 Diacyl sn glycerol ditetradec 7 enoyl <=> ADP + 1 2 ditetradec 7 enoyl sn glycerol 3 phosphate in the cytosol_0. diacylglycerol kinase n C14 1, encoded by fig|1414720.3.peg.1109.
- H2O + NAD + Sinapaldehyde <=> NADH + 2 H + Sinapate in the cytosol_0. sinapoyl aldehyde NAD oxidoreductase, encoded by fig|1414720.3.peg.654.
- H2O + NADP + Sinapaldehyde <=> NADPH + 2 H + Sinapate in the cytosol_0. sinapoyl aldehyde NADP oxidoreductase, encoded by fig|1414720.3.peg.654.
- ATP + Shikimate <=> ADP + H + 3 phosphoshikimate in the cytosol_0. ATP shikimate 3 phosphotransferase, encoded by fig|1414720.3.peg.3139.
- H2O + Guanosine 3 5 bisdiphosphate => PPi + GDP in the cytosol_0. guanosine 3 5 bisdiphosphate 3 diphosphohydrolase, encoded by fig|1414720.3.peg.242.
- 3 NADH + 5 H + Nitrite => 2 H2O + 3 NAD + NH3 in the cytosol_0. NIRBD RXNc, encoded by ((fig|1414720.3.peg.505) or (fig|1414720.3.peg.1690)) or ((fig|1414720.3.peg.504) or (fig|1414720.3.peg.1691)).
- NH3 + 2 5 Dioxopentanoate => H2O + H + 1 Pyrroline 4 hydroxy 2 carboxylate in the cytosol_0. 1 Pyrroline 4 hydroxy 2 carboxylate aminohydrolase decyclizing, encoded by fig|1414720.3.peg.1813.
- D Mucic acid => H2O + 5 Dehydro 4 deoxy D glucarate in the cytosol_0. galactarate hydro lyase 5 dehydro 4 deoxy D glucarate forming, encoded by fig|1414720.3.peg.3326.
- H2O + Salicin 6P => beta D Glucose 6 phosphate + Saligenin in the cytosol_0. Salicin 6 phosphate glucohydrolase, encoded by ((fig|1414720.3.peg.811) or (fig|1414720.3.peg.1545) or (fig|1414720.3.peg.467) or (fig|1414720.3.peg.1594) or (fig|1414720.3.peg.474) or (fig|1414720.3.peg.789) or (fig|1414720.3.peg.2291)) or ((fig|1414720.3.peg.811) or (fig|1414720.3.peg.1545) or (fig|1414720.3.peg.467) or (fig|1414720.3.peg.1594) or (fig|1414720.3.peg.474) or (fig|1414720.3.peg.789) or (fig|1414720.3.peg.2291)).
- NADH + H + 2 Demethylmenaquinone 8 => NAD + 2 Demethylmenaquinol 8 in the cytosol_0. quinone reductase, encoded by fig|1414720.3.peg.463.
- NAD + R Mandelate <=> NADH + H + Benzoylformate in the cytosol_0. R03790, encoded by fig|1414720.3.peg.2828.
- ATP + AMP + H <=> 2 ADP in the cytosol_0. ATP AMP phosphotransferase, encoded by fig|1414720.3.peg.2899.
- H2O + H + dCMP => NH3 + dUMP in the cytosol_0. dCMP aminohydrolase, encoded by fig|1414720.3.peg.2215.
- 4 Coumaroyl CoA + Pelargonin <=> CoA + Pelargonidin 3 O beta D glucoside 5 O 6 coumaroyl beta D glucoside in the cytosol_0. hydroxycinnamoyl CoA anthocyanidin 3 5 diglucoside 5 O glucoside 6 O hydroxycinnamoyltransferase, encoded by fig|1414720.3.peg.2419.
- H2O + L histidinol phosphate => Phosphate + L Histidinol in the cytosol_0. L Histidinol phosphate phosphohydrolase, encoded by (fig|1414720.3.peg.583) or (fig|1414720.3.peg.1378).
- NAD + L Histidinol <=> NADH + H + L Histidinal in the cytosol_0. L Histidinol NAD oxidoreductase, encoded by (fig|1414720.3.peg.2639) or (fig|1414720.3.peg.2639).
- H2O + NAD + L Histidinal => NADH + 2 H + L Histidine in the cytosol_0. L histidinal NAD oxidoreductase, encoded by (fig|1414720.3.peg.2639) or (fig|1414720.3.peg.2639).
- H2O + H + Cyromazine <=> NH3 + N Cyclopropylammeline in the cytosol_0. R06970, encoded by fig|1414720.3.peg.2215.
- H2O + H + N Cyclopropylammeline <=> NH3 + N Cyclopropylammelide in the cytosol_0. R06971, encoded by fig|1414720.3.peg.2215.
- H2O + H + N Cyclopropylammelide <=> Cyanuric acid + Cyclopropylamine in the cytosol_0. R06972, encoded by fig|1414720.3.peg.2215.
- H2O + NAD + Geranial <=> NADH + 2 H + Geranic acid in the cytosol_0. R08086, encoded by fig|1414720.3.peg.2828.
- H2O + gly pro L => Glycine + L Proline in the cytosol_0. methionyl aminopeptidase, encoded by ((fig|1414720.3.peg.2359) or (fig|1414720.3.peg.2898)) or (fig|1414720.3.peg.1390) or (fig|1414720.3.peg.2425) or (fig|1414720.3.peg.3253) or (fig|1414720.3.peg.3253).
- H2O + NADP + gamma glutamyl gamma butyraldehyde => NADPH + 2 H + gamma Glutamyl GABA in the cytosol_0. R07418, encoded by fig|1414720.3.peg.2828.
- ATP + CoA + fa4 => PPi + AMP + fa4coa in the cytosol_0. FACOAL150anteiso, encoded by fig|1414720.3.peg.2296.
- 3 H2O + GTP => PPi + Formate + 3 H + 2 5 Diamino 6 5 phosphoribosylamino 4 pyrimidineone in the cytosol_0. GTP 7 8 8 9 dihydrolase diphosphate forming, encoded by fig|1414720.3.peg.1815.
- H2O + H + 2 5 Diamino 6 5 phosphoribosylamino 4 pyrimidineone => NH3 + 5 Amino 6 5 phosphoribosylaminouracil in the cytosol_0. 2 5 Diamino 6 hydroxy 4 5 phosphoribosylamino pyrimidine 2 aminohydrolase, encoded by ((fig|1414720.3.peg.1813) and (fig|1414720.3.peg.1813)) or (fig|1414720.3.peg.1916).
- NADP + 5 Amino 6 5 phosphoribitylaminouracil <=> NADPH + H + 5 Amino 6 5 phosphoribosylaminouracil in the cytosol_0. 5 amino 6 5 phosphoribitylaminouracil NADP 1 oxidoreductase, encoded by (fig|1414720.3.peg.1813) or (fig|1414720.3.peg.1813).
- L Lactate + Ubiquinone 8 => Pyruvate + Ubiquinol 8 in the cytosol_0. lactate oxidation, encoded by (fig|1414720.3.peg.1786) or (fig|1414720.3.peg.735) or (fig|1414720.3.peg.2532).
- H2O + O2 + Sarcosine => H2O2 + Glycine + Formaldehyde in the cytosol_0. sarcosine oxygen oxidoreductase demethylating, encoded by ((fig|1414720.3.peg.2844) or (fig|1414720.3.peg.3293)) and unknown gene.
- H2O + Sphingomyelin <=> H + Ceramide + Phosphocholine in the cytosol_0. Sphingomyelin cholinephosphohydrolase, encoded by fig|1414720.3.peg.2476.
- ATP + 1 2 Diisopentadecanoyl sn glycerol <=> ADP + 1 2 diisopentadecanoyl sn glycerol 3 phosphate in the cytosol_0. isopentadecanoyl Diacylglycerol kinase, encoded by fig|1414720.3.peg.1109.
- H2O + Glycerophosphocholine => H + Glycerol 3 phosphate + Choline in the cytosol_0. sn Glycero 3 phosphocholine glycerophosphohydrolase, encoded by (fig|1414720.3.peg.3429) or (fig|1414720.3.peg.1711).
- NADP + Choline <=> NADPH + H + Betaine aldehyde in the cytosol_0. R08558, encoded by (fig|1414720.3.peg.679) or (fig|1414720.3.peg.2154).
- NAD + Choline <=> NADH + H + Betaine aldehyde in the cytosol_0. R08557, encoded by (fig|1414720.3.peg.679) or (fig|1414720.3.peg.2154).
- CDPparatose <=> CDPtyvelose in the cytosol_0. CDP 3 6 dideoxy D glucose 2 epimerase, encoded by fig|1414720.3.peg.2787.
- ATP + 1 2 Diacyl sn glycerol dioctadec 11 enoyl <=> ADP + 1 2 dioctadec 11 enoyl sn glycerol 3 phosphate in the cytosol_0. diacylglycerol kinase n C18 1, encoded by fig|1414720.3.peg.1109.
- ATP + 1 2 Diacyl sn glycerol dihexadecanoyl <=> ADP + 1 2 dihexadecanoyl sn glycerol 3 phosphate in the cytosol_0. diacylglycerol kinase n C16 0, encoded by fig|1414720.3.peg.1109.
- Caffeoyl CoA + Cyanin <=> CoA + Cyanidin 3 glucoside 5 caffeoylglucoside in the cytosol_0. hydroxycinnamoyl CoA anthocyanidin 3 5 diglucoside 5 O glucoside 6 O hydroxycinnamoyltransferase, encoded by fig|1414720.3.peg.2419.
- NADPH + H + 2 Demethylmenaquinone 8 => NADP + 2 Demethylmenaquinol 8 in the cytosol_0. quinone reductase, encoded by unknown genes and (fig|1414720.3.peg.294).
- ATP + NH3 + Undecaprenyl diphospho N acetylmuramoyl N acetylglucosamine L alanyl D glutamyl L lysyl D alanyl D alanine => ADP + Phosphate + H + Undecaprenyl diphospho N acetylmuramoyl N acetylglucosamine L alanyl D glutaminyl L lysyl D alanyl D alanine in the cytosol_0. Undecaprenyl diphospho N acetylmuramoyl N acetylglucosamine, encoded by fig|1414720.3.peg.3195.
- 2 5 Aminolevulinate => 2 H2O + H + Porphobilinogen in the cytosol_0. 5 aminolevulinate hydro lyase adding 5 aminolevulinate and cyclizing porphobilinogen forming, encoded by fig|1414720.3.peg.650.
- H2O + 4 Porphobilinogen => 4 NH3 + Hydroxymethylbilane in the cytosol_0. porphobilinogen 4 2 carboxyethyl 3 carboxymethylpyrrol 2 ylmethyltransferase hydrolysing, encoded by fig|1414720.3.peg.652.
- Hydroxymethylbilane <=> H2O + UroporphyrinogenIII in the cytosol_0. Hydroxymethylbilane hydro lyasecyclizing, encoded by fig|1414720.3.peg.651.
- Caffeoyl CoA + Delphin <=> CoA + Delphinidin 3 glucoside 5 caffoyl glucoside in the cytosol_0. hydroxycinnamoyl CoA anthocyanidin 3 5 diglucoside 5 O glucoside 6 O hydroxycinnamoyltransferase, encoded by fig|1414720.3.peg.2419.
- H2O + Benzamide => NH3 + Benzoate in the cytosol_0. Acylamide aminohydrolase, encoded by fig|1414720.3.peg.2361.
- Tartrate => H2O + Oxaloacetate in the cytosol_0. R tartrate hydro lyase oxaloacetate forming, encoded by (fig|1414720.3.peg.2880) or (fig|1414720.3.peg.2881).
- H2O + CELB => 2 beta D Glucose in the cytosol_0. cellobiose glucohydrolase, encoded by ((fig|1414720.3.peg.1173) or (fig|1414720.3.peg.1610) or (fig|1414720.3.peg.2083) or (fig|1414720.3.peg.2085)) or (fig|1414720.3.peg.1834).
- ATP + Inositol 1 3 4 trisphosphate <=> ADP + Inositol 1 3 4 5 tetrakisphosphate in the cytosol_0. ATP 1D myo inositol 1 3 4 trisphosphate 5 phosphotransferase, encoded by fig|1414720.3.peg.3308.
- H + L Threonine phosphate => CO2 + R 1 Aminopropan 2 yl phosphate in the cytosol_0. L threonine O 3 phosphate carboxy lyase, encoded by fig|1414720.3.peg.526.
- NAD + 5beta Cholestane 3alpha 7alpha 26 triol <=> NADH + H + 3alpha 7alpha Dihydroxy 5beta cholestan 26 al in the cytosol_0. R04805, encoded by (fig|1414720.3.peg.679) or (fig|1414720.3.peg.2154).
- Xylose <=> D Lyxulose in the cytosol_0. D xylose aldose ketose isomerase, encoded by (fig|1414720.3.peg.2133) or (fig|1414720.3.peg.471).
- H2O + NAD + 3 Methylsalicylaldehyde <=> NADH + 2 H + 3 Methylsalicylate in the cytosol_0. R06914, encoded by fig|1414720.3.peg.2828.
- => RNA transcription in the cytosol_0. RNA transcription, encoded by (fig|1414720.3.peg.1280) and (fig|1414720.3.peg.1099) and (fig|1414720.3.peg.1415) and unknown gene and (fig|1414720.3.peg.2891) and unknown genes and (fig|1414720.3.peg.3189) and (fig|1414720.3.peg.1304) and (fig|1414720.3.peg.3188) and unknown gene and (fig|1414720.3.peg.168).
- H2O + 2 3 Cyclic CMP => H + 3 CMP in the cytosol_0. 2 3 Cyclic CMP 3 nucleotidohydrolase, encoded by fig|1414720.3.peg.2476.
- H2O + 4 Guanidinobutanamide => NH3 + 4 Guanidinobutanoate in the cytosol_0. 4 Guanidinobutanamide amidohydrolase, encoded by fig|1414720.3.peg.2361.
- H2O + Digalacturonate <=> 2 D Galacturonate in the cytosol_0. R07413, encoded by (fig|1414720.3.peg.1631) or (fig|1414720.3.peg.2462).
- ATP + D Galacturonate <=> ADP + H + D Galacturonate 1 phosphate in the cytosol_0. ATP D galacturonate 1 phosphotransferase, encoded by fig|1414720.3.peg.1885.
- H2O + H + 4 Imidazolone 5 propanoate => N Formimino L glutamate in the cytosol_0. 4 imidazolone 5 propanoate amidohydrolase, encoded by fig|1414720.3.peg.1070.
- H2O + AMP => Phosphate + Adenosine in the cytosol_0. Adenosine 5 monophosphate phosphohydrolase, encoded by fig|1414720.3.peg.125.
- 2 H + Cobalt precorrin 8 <=> Cobyrinate in the cytosol_0. R05814, encoded by fig|1414720.3.peg.191.
- H2O + Dihydrophloroglucinol <=> H + 3 Hydroxy 5 oxohexanoate in the cytosol_0. R07831, encoded by fig|1414720.3.peg.1732.
- 2 H2O + Arabinan => 3 L Arabinose in the cytosol_0. alpha N arabinofuranosidase, encoded by fig|1414720.3.peg.2163.
- ATP + L Arabinose <=> ADP + H + beta L Arabinose 1 phosphate in the cytosol_0. ATP L arabinose 1 phosphotransferase, encoded by fig|1414720.3.peg.2151.
- L Arabinose <=> L Ribulose in the cytosol_0. L Arabinose aldose ketose isomerase, encoded by (fig|1414720.3.peg.2161) or ((fig|1414720.3.peg.813) or (fig|1414720.3.peg.2873)).
- ATP + L Ribulose <=> ADP + H + L ribulose 5 phosphate in the cytosol_0. ATP L ribulose 5 phosphotransferase, encoded by fig|1414720.3.peg.2159.
- L ribulose 5 phosphate <=> L Xylulose 5 phosphate in the cytosol_0. L ribulose 5 phosphate 3 epimerase, encoded by fig|1414720.3.peg.436.
- NADP + L Lyxitol <=> NADPH + H + L Arabinose in the cytosol_0. L Arabitol NADP 1 oxidoreductase, encoded by fig|1414720.3.peg.3160.
- H2O + 1 tetradec 7 enoyl sn glycerol 3 phosphate => 2 H + Glycerol 3 phosphate + tetradecenoate in the cytosol_0. Lysophospholipase L1 2 acylglycerophosphotidate n C14 1 periplasm, encoded by (fig|1414720.3.peg.943) or (fig|1414720.3.peg.701).
- H2O + 6 Oxo 2 hydroxy 7 4 chlorophenyl 3 8 8 trichloroocta 2E 4E 7E trienoate <=> H + 2 4 Chlorophenyl 3 3 dichloropropenoate + 2 Hydroxy 3 chloropenta 2 4 dienoate in the cytosol_0. R05363, encoded by fig|1414720.3.peg.1732.
- H2O + N Methylhexanamide <=> Methanamine + Hexanoate in the cytosol_0. N Methylhexanamide amidohydrolase, encoded by fig|1414720.3.peg.3366.
- 2 H + 2 O2 => O2 + H2O2 in the cytosol_0. superoxide superoxide oxidoreductase, encoded by fig|1414720.3.peg.637.
- H2O + 5 Fluorodihydrouracil <=> H + 2 Fluoro 3 ureidopropionic acid in the cytosol_0. 5 6 dihydro 5 fluorouracil amidohydrolase, encoded by fig|1414720.3.peg.56.
- H2O + GTP => Formate + H + 7 8 Dihydroneopterin 3 triphosphate in the cytosol_0. GTP 7 8 8 9 dihydrolase, encoded by (fig|1414720.3.peg.977) or (fig|1414720.3.peg.3277).
- H2O + NAD + Aminoacetaldehyde => NADH + Glycine + 2 H in the cytosol_0. aldehyde dehydrogenase aminoacetaldehyde NAD, encoded by fig|1414720.3.peg.2614.
- H2O + NAD + 1 Hydroxy 2 naphthaldehyde <=> NADH + 2 H + 1 Hydroxy 2 naphthoate in the cytosol_0. R05649, encoded by fig|1414720.3.peg.2828.
- 2 Oxo 6 aminocaproate => H2O + H + delta1 Piperideine 2 carboxylate in the cytosol_0. R04175, encoded by unknown gene.
- H2O + CMP => Phosphate + Cytidine in the cytosol_0. Cytidine 5 monophosphate phosphohydrolase, encoded by fig|1414720.3.peg.125.
- GTP + Cytidine <=> GDP + CMP + H in the cytosol_0. GTP cytidine 5 phosphotransferase, encoded by (fig|1414720.3.peg.1362) or (fig|1414720.3.peg.1885).
- ATP + Cytidine <=> ADP + CMP + H in the cytosol_0. ATP cytidine 5 phosphotransferase, encoded by (fig|1414720.3.peg.1362) or (fig|1414720.3.peg.1885).
- UTP + Cytidine <=> UDP + CMP + H in the cytosol_0. UTP cytidine 5 phosphotransferase, encoded by (fig|1414720.3.peg.1362) or (fig|1414720.3.peg.1885).
- H2O + H + Cytidine => NH3 + Uridine in the cytosol_0. Cytidine aminohydrolase, encoded by ((fig|1414720.3.peg.656) or (fig|1414720.3.peg.1108)) or (fig|1414720.3.peg.1268).
- H2O + Ala Leu => L Alanine + L Leucine in the cytosol_0. RXN0 6979c, encoded by ((fig|1414720.3.peg.2359) or (fig|1414720.3.peg.2898)) or (fig|1414720.3.peg.1390) or (fig|1414720.3.peg.2425) or (fig|1414720.3.peg.3253) or (fig|1414720.3.peg.3253).